palmitoleate biosynthesis I (from (5Z)-dodec-5-enoate) in an organism or community that the file does not name
Subsystem of Cecum.out.p_ctg.gfa.seq.fa.len.circular.fa.045 (ParkinsonLab/ChickenGIT_modeling), a genome-scale metabolic model of an organism or community that the file does not name. It holds 32 reactions and 2 genes.

1. Butyryl-[acyl-carrier protein]:malonyl-CoA C-acyltransferase(decarboxylating, oxoacyl- and enoyl-reducing), EC 2.3.1.85, 2.3.1.86
   H+ + NADH + But-2-enoyl-[acyl-carrier protein] → NAD + Butyryl-ACP  (cytosol)
   Genes: Cecum_out_p_ctg_gfa_seq_fa_len_circular__623714_622158
   KEGG R04429; MetaNetX MNXR108883

2. butyryl-[acyl-carrier protein]:malonyl-[acyl-carrier-protein] C-acyltransferase (decarboxylating), EC 2.3.1.85, 2.3.1.86
   H+ + Butyryl-ACP + Malonyl-acyl-carrierprotein- → CO2 + 3-Oxohexanoyl-[acp] + ACP  (cytosol)
   Genes: Cecum_out_p_ctg_gfa_seq_fa_len_circular__623714_622158
   KEGG R04952; MetaNetX MNXR109245

3. (3R)-3-Hydroxyhexanoyl-[acyl-carrier-protein]:NADP+ oxidoreductase, EC 2.3.1.85, 2.3.1.86
   NADP + D-3-Hydroxyhexanoyl-[acp] ⇌ H+ + NADPH + 3-Oxohexanoyl-[acp]  (cytosol)
   Genes: Cecum_out_p_ctg_gfa_seq_fa_len_circular__623714_622158
   KEGG R04953; MetaNetX MNXR94952

4. Dodecanoyl-[acyl-carrier protein]:malonyl-CoA C-acyltransferase(decarboxylating, oxoacyl- and enoyl-reducing), EC 2.3.1.85, 2.3.1.86
   H+ + NADH + (2E)-Dodecenoyl-[acp] → NAD + Dodecanoyl-ACP  (cytosol)
   Genes: Cecum_out_p_ctg_gfa_seq_fa_len_circular__623714_622158
   KEGG R04724; MetaNetX MNXR109080

5. dodecanoyl-[acyl-carrier-protein]:malonyl-[acyl-carrier-protein] C-acyltransferase (decarboxylating), EC 2.3.1.85, 2.3.1.86
   H+ + Dodecanoyl-ACP + Malonyl-acyl-carrierprotein- → CO2 + 3-oxotetradecanoyl-acp + ACP  (cytosol)
   Genes: Cecum_out_p_ctg_gfa_seq_fa_len_circular__623714_622158
   KEGG R04726; MetaNetX MNXR109082

6. (3R)-3-Hydroxytetradecanoyl-[acyl-carrier-protein]:NADP+ oxidoreductase, EC 2.3.1.85, 2.3.1.86
   NADP + HMA ⇌ H+ + NADPH + 3-oxotetradecanoyl-acp  (cytosol)
   Genes: Cecum_out_p_ctg_gfa_seq_fa_len_circular__623714_622158
   KEGG R04566; MetaNetX MNXR94944

7. Dodecanoyl-[acyl-carrier-protein] hydrolase, EC 3.1.2.21
   H2O + Dodecanoyl-ACP → H+ + ACP + ddca  (cytosol)
   Genes: Cecum_out_p_ctg_gfa_seq_fa_len_circular__1704672_1706837
   KEGG R04014; MetaNetX MNXR108591

8. (3R)-3-Hydroxybutanoyl-[acyl-carrier-protein] hydro-lyase, EC 2.3.1.85, 2.3.1.86
   D-3-Hydroxyhexanoyl-[acp] ⇌ H2O + (2E)-Hexenoyl-[acp]  (cytosol)
   Genes: Cecum_out_p_ctg_gfa_seq_fa_len_circular__623714_622158
   KEGG R04954; MetaNetX MNXR94887

9. Hexanoyl-[acyl-carrier protein]:malonyl-CoA C-acyltransferase(decarboxylating, oxoacyl- and enoyl-reducing), EC 2.3.1.85, 2.3.1.86
   H+ + NADH + (2E)-Hexenoyl-[acp] → NAD + Hexanoyl-ACP  (cytosol)
   Genes: Cecum_out_p_ctg_gfa_seq_fa_len_circular__623714_622158
   KEGG R04955; MetaNetX MNXR109246

10. hexanoyl-[acyl-carrier protein]:malonyl-[acyl-carrier-protein] C-acyltransferase (decarboxylating), EC 2.3.1.85, 2.3.1.86
   H+ + Hexanoyl-ACP + Malonyl-acyl-carrierprotein- → CO2 + 3-oxooctanoyl-acp + ACP  (cytosol)
   Genes: Cecum_out_p_ctg_gfa_seq_fa_len_circular__623714_622158
   KEGG R04957; MetaNetX MNXR109248

11. (3R)-3-Hydroxyoctanoyl-[acyl-carrier-protein]:NADP+ oxidoreductase, EC 2.3.1.85, 2.3.1.86
   NADP + (R)-3-Hydroxyoctanoyl-[acyl-carrier protein] ⇌ H+ + NADPH + 3-oxooctanoyl-acp  (cytosol)
   Genes: Cecum_out_p_ctg_gfa_seq_fa_len_circular__623714_622158
   KEGG R04536; MetaNetX MNXR94953

12. (3R)-3-Hydroxypalmitoyl-[acyl-carrier-protein] hydro-lyase, EC 2.3.1.85, 2.3.1.86
   R-3-hydroxypalmitoyl-acyl-carrierprotein- ⇌ H2O + (2E)-Hexadecenoyl-[acp]  (cytosol)
   Genes: Cecum_out_p_ctg_gfa_seq_fa_len_circular__623714_622158
   KEGG R04544; MetaNetX MNXR94881

13. Hexadecanoyl-[acyl-carrier protein]:malonyl-CoA C-acyltransferase(decarboxylating, oxoacyl- and enoyl-reducing), EC 2.3.1.85, 2.3.1.86
   H+ + NADH + (2E)-Hexadecenoyl-[acp] → NAD + hexadecanoyl-acp  (cytosol)
   Genes: Cecum_out_p_ctg_gfa_seq_fa_len_circular__623714_622158
   KEGG R04969; MetaNetX MNXR109258

14. (3R)-3-Hydroxybutanoyl-[acyl-carrier-protein] hydro-lyase, EC 2.3.1.85, 2.3.1.86
   (R)-3-Hydroxyoctanoyl-[acyl-carrier protein] → H2O + (2E)-Octenoyl-[acp]  (cytosol)
   Genes: Cecum_out_p_ctg_gfa_seq_fa_len_circular__623714_622158
   KEGG R04537; MetaNetX MNXR94888

15. Octanoyl-[acyl-carrier protein]:malonyl-CoA C-acyltransferase(decarboxylating, oxoacyl- and enoyl-reducing), EC 2.3.1.85, 2.3.1.86
   H+ + NADH + (2E)-Octenoyl-[acp] → NAD + Octanoyl-ACP  (cytosol)
   Genes: Cecum_out_p_ctg_gfa_seq_fa_len_circular__623714_622158
   KEGG R04958; MetaNetX MNXR109249

16. Octanoyl-[acyl-carrier protein]:malonyl-[acyl-carrier-protein] C-acyltransferase (decarboxylating), EC 2.3.1.85, 2.3.1.86
   H+ + Octanoyl-ACP + Malonyl-acyl-carrierprotein- → CO2 + 3-oxodecanoyl-acp + ACP  (cytosol)
   Genes: Cecum_out_p_ctg_gfa_seq_fa_len_circular__623714_622158
   KEGG R04960; MetaNetX MNXR109251

17. (3R)-3-Hydroxydecanoyl-[acyl-carrier-protein]:NADP+ oxidoreductase, EC 2.3.1.85, 2.3.1.86
   H+ + NADPH + 3-oxodecanoyl-acp → NADP + (R)-3-Hydroxydecanoyl-[acyl-carrier protein]  (cytosol)
   Genes: Cecum_out_p_ctg_gfa_seq_fa_len_circular__623714_622158
   KEGG R04534; MetaNetX MNXR94941

18. (3R)-3-Hydroxybutanoyl-[acyl-carrier-protein] hydro-lyase, EC 2.3.1.85, 2.3.1.86
   (R)-3-Hydroxydecanoyl-[acyl-carrier protein] ⇌ H2O + (2E)-Decenoyl-[acp]  (cytosol)
   Genes: Cecum_out_p_ctg_gfa_seq_fa_len_circular__623714_622158
   KEGG R04535; MetaNetX MNXR94876

19. Decanoyl-[acyl-carrier protein]:malonyl-CoA C-acyltransferase(decarboxylating, oxoacyl- and enoyl-reducing), EC 2.3.1.85, 2.3.1.86
   H+ + NADH + (2E)-Decenoyl-[acp] → NAD + Decanoyl-ACP  (cytosol)
   Genes: Cecum_out_p_ctg_gfa_seq_fa_len_circular__623714_622158
   KEGG R04961; MetaNetX MNXR109252

20. Decanoyl-[acyl-carrier protein]:malonyl-[acyl-carrier-protein] C-acyltransferase (decarboxylating), EC 2.3.1.85, 2.3.1.86
   H+ + Decanoyl-ACP + Malonyl-acyl-carrierprotein- → CO2 + 3-oxododecanoyl-acp + ACP  (cytosol)
   Genes: Cecum_out_p_ctg_gfa_seq_fa_len_circular__623714_622158
   KEGG R04963; MetaNetX MNXR109254

21. (3R)-3-Hydroxydodecanoyl-[acyl-carrier-protein]:NADP+ oxidoreductase, EC 2.3.1.85, 2.3.1.86
   NADP + D-3-Hydroxydodecanoyl-[acp] ⇌ H+ + NADPH + 3-oxododecanoyl-acp  (cytosol)
   Genes: Cecum_out_p_ctg_gfa_seq_fa_len_circular__623714_622158
   KEGG R04964; MetaNetX MNXR94942

22. fatty-acyl-ACP hydrolase, EC 3.1.2.14
   H2O + Decanoyl-ACP → H+ + ACP + Decanoate  (cytosol)
   KEGG R08158; MetaNetX MNXR111735

23. fatty-acyl-ACP hydrolase, EC 3.1.2.14
   H2O + Octanoyl-ACP → H+ + ACP + octanoate  (cytosol)
   KEGG R08157; MetaNetX MNXR111734

24. (3R)-3-Hydroxypalmitoyl-[acyl-carrier-protein] hydro-lyase, EC 2.3.1.85, 2.3.1.86
   HMA ⇌ H2O + (2E)-Tetradecenoyl-[acp]  (cytosol)
   Genes: Cecum_out_p_ctg_gfa_seq_fa_len_circular__623714_622158
   KEGG R04568; MetaNetX MNXR94879

25. Tetradecanoyl-[acyl-carrier protein]:malonyl-CoA C-acyltransferase(decarboxylating, oxoacyl- and enoyl-reducing), EC 2.3.1.85, 2.3.1.86
   H+ + NADH + (2E)-Tetradecenoyl-[acp] → NAD + Myristoyl-ACP  (cytosol)
   Genes: Cecum_out_p_ctg_gfa_seq_fa_len_circular__623714_622158
   KEGG R04966; MetaNetX MNXR109255

26. Tetradecanoyl-[acyl-carrier protein]:malonyl-[acyl-carrier-protein] C-acyltransferase (decarboxylating), EC 2.3.1.85, 2.3.1.86
   H+ + Myristoyl-ACP + Malonyl-acyl-carrierprotein- → CO2 + 3-oxohexadecanoyl-acp + ACP  (cytosol)
   Genes: Cecum_out_p_ctg_gfa_seq_fa_len_circular__623714_622158
   KEGG R04968; MetaNetX MNXR109257

27. (3R)-3-Hydroxypalmitoyl-[acyl-carrier-protein]:NADP+ oxidoreductase, EC 2.3.1.85, 2.3.1.86
   NADP + R-3-hydroxypalmitoyl-acyl-carrierprotein- ⇌ H+ + NADPH + 3-oxohexadecanoyl-acp  (cytosol)
   Genes: Cecum_out_p_ctg_gfa_seq_fa_len_circular__623714_622158
   KEGG R04543; MetaNetX MNXR94946

28. fatty-acyl-ACP hydrolase, EC 3.1.2.14
   H2O + Myristoyl-ACP → H+ + ACP + Myristic acid  (cytosol)
   KEGG R08159; MetaNetX MNXR111736

29. (3R)-3-Hydroxybutanoyl-[acyl-carrier protein]:NADP+ oxidoreductase, EC 2.3.1.85, 2.3.1.86
   NADP + (R)-3-Hydroxybutanoyl-[acyl-carrier protein] ⇌ H+ + NADPH + Acetoacetyl-ACP  (cytosol)
   Genes: Cecum_out_p_ctg_gfa_seq_fa_len_circular__623714_622158
   KEGG R04533; MetaNetX MNXR94951

30. Acyl-[acyl-carrier-protein]:malonyl-[acyl-carrier-protein] C-acyltransferase (decarboxylating), EC 2.3.1.85, 2.3.1.86
   H+ + Malonyl-acyl-carrierprotein- + Acetyl-ACP → CO2 + Acetoacetyl-ACP + ACP  (cytosol)
   Genes: Cecum_out_p_ctg_gfa_seq_fa_len_circular__623714_622158
   KEGG R04355; MetaNetX MNXR100912

31. fatty-acyl-ACP hydrolase, EC 3.1.2.14
   H2O + Octadecanoyl-ACP → H+ + ACP + ocdca  (cytosol)

32. RXN-9548, EC 3.1.2.14
   H2O + Stearoyl-[acyl-carrier protein] → H+ + ACP + ocdca  (cytosol)

Genes: Cecum_out_p_ctg_gfa_seq_fa_len_circular__623714_622158, Cecum_out_p_ctg_gfa_seq_fa_len_circular__1704672_1706837